AGORA2 Escherichia coli TA271: genome-scale metabolic model of Escherichia coli TA271 (version 2.01)
AGORA2 reconstructs the metabolism of human-associated microbes: drafts from KBase/ModelSEED refined with the DEMETER pipeline (Heinken et al. 2023, PMID 36658342).

The model has 3170 reactions, 2599 metabolites and 907 genes. Metabolites by compartment: cytosol 1499, extracellular space 550, periplasm 550.

Subsystems (reactions, genes):
- Transport, periplasmatic: 1133, 0
- Exchange/demand reaction: 572, 102
- Glycerophospholipid metabolism: 191, 29
- Drug metabolism: 183, 3
- Fatty acid synthesis: 126, 8
- Nucleotide interconversion: 75, 47
- Reactions with no subsystem: 38, 11
- Cell wall biosynthesis: 36, 23
- Arginine and proline metabolism: 35, 27
- Glycolysis/gluconeogenesis: 32, 39
- Valine, leucine, and isoleucine metabolism: 31, 31
- Lipopolysaccharide biosynthesis: 30, 21
- Ubiquinone and other terpenoid-quinone biosynthesis: 28, 17
- Pentose phosphate pathway: 27, 22
- Phenylalanine metabolism: 26, 28
- Citric acid cycle: 25, 35
- Folate metabolism: 24, 19
- Pyrimidine synthesis: 23, 17
- Pyruvate metabolism: 22, 32
- Glycine, serine, alanine, and threonine metabolism: 21, 26
- Vitamin B12 metabolism: 21, 13
- Methionine and cysteine metabolism: 20, 23
- Starch and sucrose metabolism: 19, 12
- Peptide metabolism: 18, 8
- NAD metabolism: 18, 16
- Fructose and mannose metabolism: 18, 16
- Biotin metabolism: 17, 9
- Glyoxylate and dicarboxylate metabolism: 17, 25
- Pentose and glucuronate interconversions: 16, 15
- Terpenoid backbone biosynthesis: 16, 10
- Lysine metabolism: 15, 11
- Purine catabolism: 15, 17
- Vitamin B6 metabolism: 14, 14
- Vitamin B2 metabolism: 14, 13
- Tyrosine metabolism: 13, 16
- Aminosugar metabolism: 13, 12
- Purine synthesis: 13, 13
- Thiamine metabolism: 13, 14
- CoA synthesis: 12, 10
- Histidine metabolism: 12, 9
- Propanoate metabolism: 11, 12
- Glutamate metabolism: 11, 18
- Tryptophan metabolism: 11, 12
- Galactose metabolism: 11, 11
- Fatty acid oxidation: 10, 7
- Alanine and aspartate metabolism: 10, 16
- Pyrimidine catabolism: 10, 6
- Heme synthesis: 9, 8
- Inositol phosphate metabolism: 8, 5
- Glutathione metabolism: 8, 13
- Sulfur metabolism: 8, 10
- Butanoate metabolism: 7, 7
- Urea cycle: 7, 10
- Nitrogen metabolism: 6, 3
- Ascorbate and aldarate metabolism: 5, 3
- Nucleotide salvage pathway: 4, 4
- Others: 4, 4
- Cholesterol metabolism: 4, 3
- Bile acid metabolism: 3, 0
- Tetrahydrobiopterin metabolism: 3, 2
- Plant polysaccharide degradation: 3, 1
- ROS detoxification: 3, 5
- Unassigned: 3, 2
- Aminobenzoate degradation: 2, 2
- Beta-alanine metabolism: 2, 2
- Biosynthesis of siderophore group nonribosomal peptides: 2, 2
- Nucleotide sugar metabolism: 2, 6
- tRNA Charging: 2, 2
- Carbon fixation pathways in prokaryotes: 1, 2
- Benzoate degradation: 1, 0
- Transport, extracellular: 1, 0
- Heparan sulfate degradation: 1, 1
- Miscellaneous: 1, 2
- Squalene and cholesterol synthesis: 1, 1
- Oxidative phosphorylation: 1, 1
- Lipoate metabolism: 1, 2
- Selenoamino acid metabolism: 1, 1